v4.1.2 (Halion1/dFBA-Y.lipo): Transport, extracellular
Organism: Yarrowia lipolytica
7 reactions and 2 genes.

reaction | equation | compartment | EC | gene rule | PMID
y300001: decane transport e--c | decane [extracellular] ⇌ decane [cytoplasm] | several | - | YALI0B02544g or YALI0C20265g | -
y300002: hexadecane transport e--c | hexadecane [extracellular] ⇌ hexadecane [cytoplasm] | several | - | YALI0B02544g or YALI0C20265g | -
y300015: isocitrate transport | isocitrate [extracellular] ⇌ isocitrate [cytoplasm] | several | - | - | -
y300016: octadecenoate (n-C18:1) transport | linoleate [extracellular] ⇌ linoleate [cytoplasm] | several | - | - | -
y300021: dodecane transport e--c | dodecane [extracellular] ⇌ dodecane [cytoplasm] | several | - | YALI0B02544g or YALI0C20265g | -
y300041: erythritol transport extracellular | erythritol [cytoplasm] ⇌ erythritol [extracellular] | several | - | - | -
y300043: mannitol transport extracellular | D-mannitol [cytoplasm] ⇌ D-mannitol [extracellular] | several | - | - | -

Genes: YALI0B02544g, YALI0C20265g